The Consensus Genome-Scale Metabolic Model of Yeast (sys-bio/temp-biomodels): Pyrimidine metabolism
Organism: Saccharomyces cerevisiae S288C
52 reactions and 37 genes.
The model file names no subsystems; reactions are grouped by the subsystem or pathway that their identifiers have in BiGG, VMH, KEGG or MetaCyc, so a group may be only a fragment of its pathway.

1. 5'-nucleotidase (CMP) (r_0076), EC 3.1.3.-
   CMP + H2O -> cytidine + phosphate  (cytoplasm)
   Genes: PHM8 or SDT1

2. cytidine deaminase (r_0314), EC 3.5.4.5
   cytidine + H+ + H2O -> ammonium + uridine  (cytoplasm)
   Genes: CDD1

3. uridine kinase (ATP:uridine) (r_1077), EC 2.7.1.48
   ATP + uridine -> ADP + H+ + UMP  (cytoplasm)
   Genes: DAS2 or URK1

4. 5'-nucleotidase (UMP) (r_0078), EC 3.1.3.-
   H2O + UMP -> phosphate + uridine  (cytoplasm)
   Genes: PHM8 or SDT1

5. uridine kinase (GTP:uridine) (r_1078), EC 2.7.1.48
   GTP + uridine -> GDP + H+ + UMP  (cytoplasm)
   Genes: DAS2 or URK1

6. UMP kinase (r_1072), EC 2.7.4.14
   ATP + UMP -> ADP + UDP  (cytoplasm)
   Genes: URA6

7. uridine hydrolase (r_4045), EC 3.2.2.3
   H2O + uridine -> D-ribose + uracil  (cytoplasm)
   Genes: URH1

8. uracil phosphoribosyltransferase (r_1074), EC 2.4.2.9
   PRPP + uracil -> diphosphate + UMP  (cytoplasm)
   Genes: FUR1

9. pyrimidine-nucleoside phosphorylase (uracil) (r_2031)
   phosphate + uridine <-> alpha-D-ribose 1-phosphate(2-) + uracil  (cytoplasm)

10. cytidine kinase (GTP) (r_0315), EC 2.7.1.48
   cytidine + GTP -> CMP + GDP + H+  (cytoplasm)
   Genes: URK1

11. carbamoyl-phosphate synthase (glutamine-hydrolysing) (r_0250), EC 2.1.3.2, 6.3.5.5
   2 ATP + bicarbonate + H2O + L-glutamine -> 2 ADP + carbamoyl phosphate + 2 H+ + L-glutamate + phosphate  (cytoplasm)
   Genes: URA2 and CPA2 and CPA1

12. aspartate carbamoyltransferase (r_0214), EC 2.1.3.2, 6.3.5.5
   carbamoyl phosphate + L-aspartate -> H+ + N-carbamoyl-L-aspartate + phosphate  (cytoplasm)
   Genes: URA2

13. dihydroorotase (r_0349), EC 3.5.2.3
   (S)-dihydroorotate + H2O <-> H+ + N-carbamoyl-L-aspartate  (cytoplasm)
   Genes: URA4

14. cytosine deaminase (r_0318), EC 3.5.4.1
   cytosine + H+ + H2O -> ammonium + uracil  (cytoplasm)
   Genes: FCY1

15. dCMP deaminase (r_0326), EC 3.5.4.12
   dCMP + H+ + H2O <-> ammonium + dUMP  (cytoplasm)
   Genes: DCD1

16. thymidylate synthase (r_1045), EC 2.1.1.45
   5,10-methylenetetrahydrofolate + dUMP -> dihydrofolic acid + dTMP  (cytoplasm)
   Genes: CDC21

17. dTMP kinase (r_0363), EC 2.7.4.9
   ATP + dTMP -> ADP + dTDP  (cytoplasm)
   Genes: CDC8

18. nucleoside diphosphate kinase (r_0799), EC 2.7.4.6
   ATP + dTDP -> ADP + dTTP  (cytoplasm)
   Genes: YNK1

19. 5'-nucleotidase (dTMP) (r_1617)
   dTMP + H2O -> phosphate + thymidine  (cytoplasm)

20. thymidine kinase (ATP:thymidine) (r_2074)
   ATP + thymidine -> ADP + dTMP + H+  (cytoplasm)

21. uridylate kinase (dUMP) (r_1079), EC 2.7.4.14
   ATP + dUMP -> ADP + dUDP  (cytoplasm)
   Genes: URA6

22. nucleoside diphosphate kinase (r_0803), EC 2.7.4.6
   ATP + dUDP <-> ADP + dUTP  (cytoplasm)
   Genes: YNK1

23. dUTP diphosphatase (r_0364), EC 3.6.1.23
   dUTP + H2O -> diphosphate + dUMP + H+  (cytoplasm)
   Genes: HAM1 or DUT1

24. 5'-nucleotidase (dUMP) (r_1618)
   dUMP + H2O -> 2'-deoxyuridine + phosphate  (cytoplasm)

25. deoxyuridine kinase (ATP:deoxyuridine) (r_1734)
   2'-deoxyuridine + ATP -> ADP + dUMP + H+  (cytoplasm)

26. dihydoorotic acid dehydrogenase (r_0453), EC 1.3.98.1
   (S)-dihydroorotate + fumarate -> orotate + succinate  (cytoplasm)
   Genes: URA1

27. orotate phosphoribosyltransferase (r_0820), EC 2.4.2.10
   diphosphate + orotidine 5'-(dihydrogen phosphate) <-> orotate + PRPP  (cytoplasm)
   Genes: URA5 or URA10

28. nucleoside diphosphatase (r_0790), EC 3.6.1.5
   H2O + UDP -> H+ + phosphate + UMP  (cytoplasm)
   Genes: YND1

29. nucleoside diphosphatase (r_0791), EC 3.6.1.42
   H2O + UDP -> H+ + phosphate + UMP  (Golgi)
   Genes: GDA1

30. nucleoside-diphosphate kinase (ATP:UDP) (r_0811), EC 2.7.4.6
   ATP + UDP -> ADP + UTP  (cytoplasm)
   Genes: YNK1

31. CTP synthase (glutamine) (r_0306), EC 6.3.4.2
   ATP + H2O + L-glutamine + UTP -> ADP + CTP + 2 H+ + L-glutamate + phosphate  (cytoplasm)
   Genes: URA7 or URA8

32. nucleoside triphosphatase (r_0806), EC 3.6.1.5
   CTP + H2O -> CDP + H+ + phosphate  (cytoplasm)
   Genes: YND1

33. nucleoside diphosphatase (r_0792), EC 3.6.1.5
   CDP + H2O -> CMP + H+ + phosphate  (cytoplasm)
   Genes: YND1

34. nucleoside diphosphate kinase (r_0795), EC 2.7.4.6
   ATP + CDP -> ADP + CTP  (cytoplasm)
   Genes: YNK1

35. ribonucleoside-triphosphate reductase (CTP) (r_0971)
   CTP + H+ + TRX1 -> dCTP + H2O + TRX1 disulphide  (cytoplasm)
   Genes: TRX2
   Note: NOTES: alternative MetaNetX ID MNXR137378 (PR #220) | model.S(601,742) curated (PR #222)

36. dCTP deaminase (r_0327), EC 3.5.4.12
   dCTP + H+ + H2O -> ammonium + dUTP  (cytoplasm)
   Genes: DCD1

37. thioredoxin reductase (NADPH) (r_1038), EC 1.8.1.9
   NADPH + TRX1 disulphide -> NADP(+) + TRX1  (cytoplasm)
   Genes: (TRR1 and TRX2) or (TRR1 and TRX1) or TRR1
   Note: NOTES: alternative MetaNetX ID MNXR137353 (PR #220) | model.S(601,796) curated (PR #222)

38. ribonucleoside-triphosphate reductase (UTP) (r_0973)
   H+ + UTP + TRX1 -> dUTP + H2O + TRX1 disulphide  (cytoplasm)
   Genes: TRX2
   Note: NOTES: alternative MetaNetX ID MNXR137379 (PR #220) | model.S(601,744) curated (PR #222)

39. ribonucleotide reductase (r_0976), EC 1.17.4.1
   CDP + H+ + TRX1 -> dCDP + H2O + TRX1 disulphide  (cytoplasm)
   Genes: RNR1 or RNR4 or RNR3 or RNR2
   Note: NOTES: alternative MetaNetX ID MNXR137339 (PR #220) | model.S(601,747) curated (PR #222)

40. nucleoside diphosphate kinase (r_0797), EC 2.7.4.6
   ATP + dCDP -> ADP + dCTP  (cytoplasm)
   Genes: YNK1

41. cytidylate kinase (dCMP) (r_1704)
   ATP + dCMP <-> ADP + dCDP  (cytoplasm)

42. CTP synthase (NH3) (r_0307), EC 6.3.4.2
   ammonium + ATP + UTP -> ADP + CTP + 2 H+ + phosphate  (cytoplasm)
   Genes: URA7 or URA8

43. nucleoside triphosphatase (r_0805), EC 3.6.1.5
   H2O + UTP -> H+ + phosphate + UDP  (cytoplasm)
   Genes: YND1

44. orotidine-5'-phosphate decarboxylase (r_0821), EC 4.1.1.23
   H+ + orotidine 5'-(dihydrogen phosphate) -> carbon dioxide + UMP  (cytoplasm)
   Genes: URA3

45. ribonucleotide reductase (r_0977), EC 1.17.4.1
   CDP + H+ + TRX1 -> dCDP + H2O + TRX1 disulphide  (nucleus)
   Genes: RNR1 or RNR4 or RNR3 or RNR2
   Note: NOTES: alternative MetaNetX ID MNXR137339 (PR #220) | model.S(607,748) curated (PR #222)

46. thioredoxin reductase (NADPH) (r_1039), EC 1.8.1.7, 1.8.1.9
   NADPH + TRX1 disulphide -> NADP(+) + TRX1  (mitochondrion)
   Genes: (TRX3 and TRR2) or (TRX3 and GLR1)
   Note: NOTES: alternative MetaNetX ID MNXR137353 (PR #220) | model.S(606,797) curated (PR #222)

47. UMP kinase (r_1073), EC 2.7.4.14
   ATP + UMP -> ADP + UDP  (nucleus)
   Genes: URA6

48. uridylate kinase (dUMP) (r_1080), EC 2.7.4.14
   ATP + dUMP -> ADP + dUDP  (nucleus)
   Genes: URA6

49. 5'-nucleotidase (dCMP) (r_1615)
   dCMP + H2O -> deoxycytidine + phosphate  (cytoplasm)

50. deoxycytidine deaminase (r_0329), EC 3.5.4.5
   deoxycytidine + H+ + H2O -> 2'-deoxyuridine + ammonium  (cytoplasm)
   Genes: CDD1

51. cytidylate kinase (CMP) (r_1703)
   ATP + CMP -> ADP + CDP  (cytoplasm)

52. Uridine 3'-monophosphate phosphohydrolase (r_4359), EC 3.1.3.6
   H2O + 3'-UMP -> phosphate + uridine  (cytoplasm)
   Note: NOTES: added after the Biolog update (PR #149); rhea:27890;3'-UMP_P Source